beta-Alanine metabolism in Xanthomonas campestris pv. campestris str. ATCC 33913
Subsystem of KBase model GCF_000007145.1, a genome-scale metabolic model of Xanthomonas campestris pv. campestris str. ATCC 33913. It holds 6 reactions and 13 genes.
The model file names no subsystems; reactions are grouped by the subsystem or pathway that their identifiers have in BiGG, VMH, KEGG or MetaCyc, so a group may be only a fragment of its pathway.

- NAD + CoA + 3-Oxopropanoate <-> NADH + CO2 + Acetyl-CoA in the cytosol. 3-Oxopropanoate:NAD+ oxidoreductase (decarboxylating, CoA-acetylating) (EC 1.2.1.18, 1.2.1.27), encoded by XCC1260.
- L-Alanine + 3-Oxopropanoate <-> Pyruvate + beta-Alanine in the cytosol. L-Alanine:3-oxopropanoate aminotransferase (EC 2.6.1.18), encoded by XCC2345 and XCC2357.
- NADH + 2 H+ + beta-Alanine <-> H2O + NAD + 3-Aminopropanal in the cytosol. 3-aminopropanal:NAD+ oxidoreductase (EC 1.2.1.-, 1.2.1.19, 1.2.1.3), encoded by XCC0808 and XCC0101 and XCC0809.
- ATP + beta-Alanine + Pantoate -> PPi + AMP + 2 H+ + PAN in the cytosol. (R)-Pantoate:beta-alanine ligase (AMP-forming) (EC 6.3.2.1), encoded by XCC1769.
- 3-Hydroxypropanoyl-CoA <-> H2O + Acrylyl-CoA in the cytosol. 3-Hydroxypropionyl-CoA hydro-lyase (EC 4.2.1.116, 4.2.1.17), encoded by XCC1146 and XCC1979 and XCC1266 and XCC0810 and XCC1534.
- L-Aspartate + H+ -> CO2 + beta-Alanine in the cytosol. L-aspartate 1-carboxy-lyase (beta-alanine-forming) (EC 4.1.1.11, 4.1.1.15), encoded by XCC1770.

Genes: XCC1260, XCC2345, XCC2357, XCC1146, XCC1979, XCC1266, XCC0810, XCC1534, XCC1770, XCC0808, XCC0101, XCC0809, XCC1769